# Cardiolipin Biosynthesis CL(a-13:0/a-17:0/18:0/i-22:0) (SMP0418611)

Organism: Mus musculus
Category: Metabolite Pathway / Metabolic

## Description
Cardiolipin (CL) is an important component of the inner mitochondrial membrane where it constitutes about 20% of the total lipid composition. It is essential for the optimal function of numerous enzymes that are involved in mitochondrial energy metabolism (Wikipedia). Cardiolipin biosynthesis occurs mainly in the mitochondria, but there also exists an alternative synthesis route for CDP-diacylglycerol that takes place in the endoplasmic reticulum. This second route may supplement this pathway. All membrane-localized enzymes are coloured dark green in the image. First, dihydroxyacetone phosphate (or glycerone phosphate) from glycolysis is used by the cytosolic enzyme glycerol-3-phosphate dehydrogenase [NAD(+)] to synthesize sn-glycerol 3-phosphate. Second, the mitochondrial outer membrane enzyme glycerol-3-phosphate acyltransferase esterifies an acyl-group to the sn-1 position of sn-glycerol 3-phosphate to form 1-acyl-sn-glycerol 3-phosphate (lysophosphatidic acid or LPA). Third, the enzyme 1-acyl-sn-glycerol-3-phosphate acyltransferase converts LPA into phosphatidic acid (PA or 1,2-diacyl-sn-glycerol 3-phosphate) by esterifying an acyl-group to the sn-2 position of the glycerol backbone. PA is then transferred to the inner mitochondrial membrane to continue cardiolipin synthesis. Fourth, magnesium-dependent phosphatidate cytidylyltransferase catalyzes the conversion of PA into CDP-diacylglycerol. Fifth, CDP-diacylglycerol--glycerol-3-phosphate 3-phosphatidyltransferase synthesizes phosphatidylglycerophosphate (PGP). Sixth, phosphatidylglycerophosphatase and protein-tyrosine phosphatase dephosphorylates PGP to form phosphatidylglycerol (PG). Last, cardiolipin synthase catalyzes the synthesis of cardiolipin by transferring a phosphatidyl group from a second CDP-diacylglycerol to PG. It requires a divalent metal cation cofactor.

## Proteins
Glycerol-3-phosphate dehydrogenase [NAD(+)], cytoplasmic (Gpd1, P13707); Glycerol-3-phosphate dehydrogenase [NAD(+)], cytoplasmic (Gpd1, Q5DTS5); 1-Acyl-sn-glycerol-3-phosphate acyltransferase epsilon (Agpat5, Q9D1E8); 1-acyl-sn-glycerol-3-phosphate acyltransferase epsilon (Agpat5, Q8CGN6); Phosphatidate cytidylyltransferase 2 (Cds2, Q99L43); Phosphatidate cytidylyltransferase 2 (Cds2, Q6NSU1); CDP-diacylglycerol--glycerol-3-phosphate 3-phosphatidyltransferase, mitochondrial (Pgs1, Q8BHF7); CDP-diacylglycerol--glycerol-3-phosphate 3-phosphatidyltransferase, mitochondrial (Pgs1, Q8R4R7); Phosphatidylglycerophosphatase and protein-tyrosine phosphatase 1 (Ptpmt1, Q66GT5); Phosphatidylglycerophosphatase and protein-tyrosine phosphatase 1 (Ptpmt1, Q9D622); Glycerol-3-phosphate acyltransferase; Cardiolipin synthase

## Genes in the diagram
Gpam, Crls1

## Metabolites
Anteisoheptadecanoyl-CoA; Anteisotridecanoyl-CoA; CDP-DG(a-13:0/a-17:0); Coenzyme A; Cytidine monophosphate; Cytidine triphosphate; Dihydroxyacetone phosphate; Glycerol 3-phosphate; Hydrogen Ion; LysoPA(a-13:0/0:0); NAD; NADH; PA(a-13:0/a-17:0); PG(16:0/16:0); PGP(a-13:0/a-17:0); Phosphate; Pyrophosphate; Water

## Reactions among these elements
1. Dihydroxyacetone phosphate + NADH => Glycerol 3-phosphate + NAD; catalyst: Glycerol-3-phosphate dehydrogenase [NAD(+)], cytoplasmic (Gpd1)
2. Anteisotridecanoyl-CoA + Glycerol 3-phosphate => Coenzyme A + LysoPA(a-13:0/0:0); catalyst: Glycerol-3-phosphate acyltransferase
3. LysoPA(a-13:0/0:0) + Anteisoheptadecanoyl-CoA => PA(a-13:0/a-17:0) + Coenzyme A; catalyst: 1-Acyl-sn-glycerol-3-phosphate acyltransferase epsilon
4. Cytidine triphosphate + PA(a-13:0/a-17:0) => Pyrophosphate + CDP-DG(a-13:0/a-17:0); catalyst: Phosphatidate cytidylyltransferase 2
5. CDP-DG(a-13:0/a-17:0) + Glycerol 3-phosphate => PGP(a-13:0/a-17:0) + Cytidine monophosphate; catalyst: CDP-diacylglycerol--glycerol-3-phosphate 3-phosphatidyltransferase, mitochondrial

## References
PMID 3027100, PMID 3755721, PMID 3015943, PMID 1721057, PMID 16682971, PMID 16141072